Pathway: Teichoic acid biosynthesis - Rhodococcus erythropolis BG43
KEGG pathway reb00552
Organism: Rhodococcus erythropolis BG43 (Prokaryotes > Bacteria > Actinomycetota > Rhodococcus)
Derived from the reference map by orthology, which does not show that the pathway is active here.
Only part of this genome's gene assignments is listed here.
Class: Metabolism > Glycan biosynthesis and metabolism

Reactions:
  di-trans,poly-cis-Undecaprenyl diphosphate => di-trans,poly-cis-Undecaprenyl phosphate. di-trans,poly-cis-Undecaprenyl diphosphate + H2O <=> di-trans,poly-cis-Undecaprenyl phosphate + Orthophosphate (R05627, EC 3.6.1.27). Catalysed by undecaprenyl-diphosphatase: XU06_14945.
  UDP-N-acetyl-D-glucosamine + di-trans,poly-cis-Undecaprenyl phosphate => N-Acetyl-alpha-D-glucosaminyl-diphospho-ditrans,octacis-undecaprenol. UDP-N-acetyl-D-glucosamine + di-trans,poly-cis-Undecaprenyl phosphate <=> N-Acetyl-alpha-D-glucosaminyl-diphospho-ditrans,octacis-undecaprenol + UMP (R12859, EC 2.7.8.33). Catalysed by UDP-GlcNAc:undecaprenyl-phosphate/decaprenyl-phosphate GlcNAc-1-phosphate transferase: XU06_18345.
  N-Acetyl-alpha-D-glucosaminyl-diphospho-ditrans,octacis-undecaprenol + UDP-N-acetyl-D-mannosamine => N-Acetyl-beta-D-mannosaminyl-(1->4)-N-acetyl-alpha-D-glucosaminyl-diphospho-ditrans,octacis-undecaprenol. UDP-N-acetyl-D-mannosamine + N-Acetyl-alpha-D-glucosaminyl-diphospho-ditrans,octacis-undecaprenol <=> N-Acetyl-beta-D-mannosaminyl-(1->4)-N-acetyl-alpha-D-glucosaminyl-diphospho-ditrans,octacis-undecaprenol + UDP (R06129, EC 2.4.1.187). Catalysed by N-acetylglucosaminyldiphosphoundecaprenol N-acetyl-beta-D-mannosaminyltransferase: XU06_06475.
